AGORA2 Clostridiales bacterium mt11: Aminosugar metabolism
Organism: Clostridiales bacterium mt11
12 reactions and 10 genes.

1. N-acetylgalactosamine-6-phosphate amidohydrolase, EC 3.5.1.25
   N-Acetyl-D-galactosamine 6-phosphate + H2O -> Acetate + D-galactosamine-6-phosphate  (cytosol)
   Genes: BN2005_RS12620

2. N-acetylmannosamine 6-phosphate epimerase, EC 5.1.3.9
   N-acetyl-D-mannosamine 6-phosphate(2-) <-> N-acetyl-D-glucosamine 6-phosphate(2-)  (cytosol)
   Genes: BN2005_RS13885

3. N-Acetylglucosamine-6-Phosphate Deacetylase, EC 3.5.1.25
   N-acetyl-D-glucosamine 6-phosphate(2-) + H2O -> Acetate + D-Glucosamine 6-phosphate  (cytosol)
   Genes: BN2005_RS12620

4. Glucosamine-6-Phosphate Deaminase, EC 3.5.99.6
   D-Glucosamine 6-phosphate + H2O -> D-Fructose 6-phosphate + Ammonium  (cytosol)
   Genes: BN2005_RS12625

5. Glutamine-Fructose-6-Phosphate Transaminase, EC 2.6.1.16
   D-Fructose 6-phosphate + L-glutamine -> D-Glucosamine 6-phosphate + L-glutamate  (cytosol)
   Genes: BN2005_RS03155

6. UDP-N-Acetylglucosamine Diphosphorylase, EC 2.7.7.23
   N-Acetyl-D-glucosamine 1-phosphate + H+ + UTP -> Diphosphate + UDP-N-acetyl-alpha-D-glucosamine(2-)  (cytosol)
   Genes: BN2005_RS02095 and BN2005_RS02095

7. UDP-N-acetylglucosamine 2-epimerase, EC 5.1.3.14
   UDP-N-acetyl-alpha-D-glucosamine(2-) <-> UDP-N-acetyl-D-mannosamine  (cytosol)
   Genes: BN2005_RS16035

8. beta-1,4-N-acetylmannosaminyltransferase, EC 2.4.1.187
   UDP-N-acetyl-D-mannosamine + Undecaprenyl diphospho N-acetyl-glucosamine <-> N-Acetyl-beta-D-mannosaminyl-1,4-N-acetyl-D- glucosaminyldiphosphoundecaprenol + H+ + UDP  (cytosol)

9. UDP-N-acetyl-D-glucosamine 2-epimerase (Hydrolysis), EC 3.2.1.183, 5.1.3.14, 5.1.3.7
   H2O + UDP-N-acetyl-alpha-D-glucosamine(2-) <-> N-acetyl-D-mannosamine + H+ + UDP  (cytosol)
   Genes: BN2005_RS16035

10. UDP-N-Acetylglucosamine 4-Epimerase, EC 5.1.3.7
   UDP-N-acetyl-alpha-D-glucosamine(2-) <-> UDP-N-acetyl-D-galactosamine(2-)  (cytosol)

11. UDP-N-acetylglucosamine acyltransferase, EC 2.3.1.129
   (R)-3-Hydroxytetradecanoyl-[acyl-carrier protein] + UDP-N-acetyl-alpha-D-glucosamine(2-) <-> acyl carrier protein + UDP-3-O-(3-hydroxytetradecanoyl)-N-acetylglucosamine  (cytosol)
   Genes: BN2005_RS15325 or BN2005_RS07690

12. UDP-N-acetylglucosamine 1-carboxyvinyltransferase (EC 2.5.1.7)
   Phosphoenolpyruvate + UDP-N-acetyl-alpha-D-glucosamine(2-) <-> phosphate + UDP-N-acetyl-3-O-(1-carboxyvinyl)-D-glucosamine  (cytosol)
   Genes: BN2005_RS05805 or BN2005_RS15955